One subsystem of GPB:bin_000083 (msysbio/microbetag), a genome-scale metabolic model of an organism or community that the file does not name: 20 reactions and 15 genes.
The model file names no subsystems; reactions are grouped by the subsystem or pathway that their identifiers have in BiGG, VMH, KEGG or MetaCyc, so a group may be only a fragment of its pathway.

1. Enolase, EC 4.2.1.11
   D-Glycerate 2-phosphate <=> H2O + Phosphoenolpyruvate  (cytosol)
   Genes: GPB_bin_000083_GPB_bin_000083_contig_000001_3

2. Pyruvate kinase, EC 2.7.1.40
   ADP + H+ + Phosphoenolpyruvate => ATP + Pyruvate  (cytosol)
   Genes: GPB_bin_000083_GPB_bin_000083_contig_000001_206

3. L-lactate dehydrogenase, EC 1.1.1.27
   L-Lactate + NAD+ <=> H+ + NADH + Pyruvate  (cytosol)
   Genes: GPB_bin_000083_GPB_bin_000083_contig_000001_1539

4. Glucose-1-phosphatase, EC 3.1.3.10
   D-Glucose 1-phosphate + H2O => D-Glucose + Phosphate  (cytosol)
   Genes: GPB_bin_000083_GPB_bin_000083_contig_000001_849

5. GalMr_2
   Alpha D-glucose <=> D-Glucose  (cytosol)
   Genes: GPB_bin_000083_GPB_bin_000083_contig_000001_118

6. Hexokinase (D-glucose:ATP), EC 2.7.1.1, 2.7.1.2
   ATP + D-Glucose => ADP + D-Glucose 6-phosphate + H+  (cytosol)
   Genes: GPB_bin_000083_GPB_bin_000083_contig_000001_756

7. Glucose-6-phosphate isomerase, EC 5.3.1.9
   D-Glucose 6-phosphate <=> D-Fructose 6-phosphate  (cytosol)
   Genes: GPB_bin_000083_GPB_bin_000083_contig_000001_1614

8. Glucose 6 phosphate isomerase, EC 5.3.1.9
   Beta D glucose 6 phosphate <=> D-Fructose 6-phosphate  (cytosol)
   Genes: GPB_bin_000083_GPB_bin_000083_contig_000001_1614

9. Phosphofructokinase, EC 2.7.1.11
   ATP + D-Fructose 6-phosphate => ADP + D-Fructose 1,6-bisphosphate + H+  (cytosol)
   Genes: GPB_bin_000083_GPB_bin_000083_contig_000001_1546

10. Fructose-bisphosphate aldolase, EC 4.1.2.13
   D-Fructose 1,6-bisphosphate <=> Dihydroxyacetone phosphate + Glyceraldehyde 3-phosphate  (cytosol)
   Genes: GPB_bin_000083_GPB_bin_000083_contig_000001_1519

11. Triose-phosphate isomerase, EC 5.3.1.1
   Dihydroxyacetone phosphate <=> Glyceraldehyde 3-phosphate  (cytosol)
   Genes: GPB_bin_000083_GPB_bin_000083_contig_000001_6 or GPB_bin_000083_GPB_bin_000083_contig_000001_7

12. Glyceraldehyde-3-phosphate dehydrogenase, EC 1.2.1.12, 1.2.1.59
   Glyceraldehyde 3-phosphate + NAD+ + Phosphate <=> 3-Phospho-D-glyceroyl phosphate + H+ + NADH  (cytosol)
   Genes: GPB_bin_000083_GPB_bin_000083_contig_000001_8

13. Glyceraldehyde-3-phosphate dehydrogenase (NAD(P)+) (phosphorylating), EC 1.2.1.13, 1.2.1.59
   3-Phospho-D-glyceroyl phosphate + H+ + NADPH => Glyceraldehyde 3-phosphate + NADP+ + Phosphate  (cytosol)
   Genes: GPB_bin_000083_GPB_bin_000083_contig_000001_1271

14. GD3P2
   Glyceraldehyde 3-phosphate + H2O + NADP+ => 3-Phospho-D-glycerate + 2 H+ + NADPH  (cytosol)
   Genes: GPB_bin_000083_GPB_bin_000083_contig_000001_1271

15. Phosphoglycerate kinase, EC 2.7.2.3
   3-Phospho-D-glycerate + ATP <=> 3-Phospho-D-glyceroyl phosphate + ADP  (cytosol)
   Genes: GPB_bin_000083_GPB_bin_000083_contig_000001_7

16. Phosphoglycerate mutase, EC 5.4.2.1, 5.4.2.11, 5.4.2.12
   D-Glycerate 2-phosphate <=> 3-Phospho-D-glycerate  (cytosol)
   Genes: GPB_bin_000083_GPB_bin_000083_contig_000001_5

17. Fructose-bisphosphatase, EC 3.1.3.11
   D-Fructose 1,6-bisphosphate + H2O => D-Fructose 6-phosphate + Phosphate  (cytosol)
   Genes: GPB_bin_000083_GPB_bin_000083_contig_000001_849

18. Glucose-6-phosphateisomerase,glycosome
   Alpha-D-glucose 6 phosphate <=> D-Fructose 6-phosphate  (cytosol)
   Genes: GPB_bin_000083_GPB_bin_000083_contig_000001_1614

19. Glucokinase/hexokinase (glc-A)
   ATP + Alpha D-glucose => ADP + Alpha-D-glucose 6 phosphate + H+  (cytosol)
   Genes: GPB_bin_000083_GPB_bin_000083_contig_000001_756

20. Phosphoglucomutase, EC 5.4.2.2, 5.4.2.5
   D-Glucose 1-phosphate <=> Alpha-D-glucose 6 phosphate  (cytosol)
   Genes: GPB_bin_000083_GPB_bin_000083_contig_000001_573

Subsystem: Glycolysis / Gluconeogenesis